# Phosphatidylethanolamine Biosynthesis PE(22:1(13Z)/20:4(5Z,8Z,11Z,14Z)) (PW168723)

Organism: Rattus norvegicus
Category: Metabolic
Propagated by homology from PW016553

## Description
Phosphatidylethanolamines (PE) are a class of phospholipids that incorporate a phosphoric acid headgroup into a diacylglycerol backbone. They are the second most abundant phospholipid in eukaryotic cell membranes, and contrary to phosphatidylcholine, it is concentrated with phosphatidylserine in the cell membrane's inner leaflet. In Homo sapiens, there exist two phosphatidylethanolamine biosynthesis pathways. In the visualization, all enzymes that are dark green in colour are membrane-localized. The first pathway synthesizes phosphatidylethanolamine from ethanolamine via the Kennedy pathway. First, the cytosol-localized enzyme choline/ethanolamine kinase catalyzes the conversion of choline into phosphocholine. Second, choline-phosphate cytidylyltransferase, localized to the endoplasmic reticulum membrane, catalyzes the conversion of phosphocholine to CDP-choline. Last, choline/ethanolaminephosphotransferase catalyzes phosphatidylcholine biosynthesis from CDP-choline. It requires either magnesium or manganese ions as cofactors. Phosphatidylethanolamine is also synthesized from phosphatidylserine at the mitochondrial inner membrane by phosphatidylserine decarboxylase. Phosphatidylserine, itself, is synthesized using a base-exchange reaction with phosphatidylcholine. This reaction is catalyzed by phosphatidylserine synthase which is located in the endoplasmic reticulum membrane.

## Reactions among these elements
1. Ethanolamine + Adenosine triphosphate => O-Phosphoethanolamine + Adenosine diphosphate + Hydrogen Ion; enzyme: Choline/ethanolamine kinase (Chka)
2. CDP-ethanolamine + DG(22:1(13Z)/20:4(5Z,8Z,11Z,14Z)/0:0) => Cytidine monophosphate + PE(22:1(13Z)/20:4(5Z,8Z,11Z,14Z)); enzyme: Choline/ethanolaminephosphotransferase
3. PC(22:1(13Z)/20:4(5Z,8Z,11Z,14Z)) + L-Serine => Choline + PS(22:1(13Z)/20:4(5Z,8Z,11Z,14Z)); enzyme: Phosphatidylserine synthase
4. PS(22:1(13Z)/20:4(5Z,8Z,11Z,14Z)) => PE(22:1(13Z)/20:4(5Z,8Z,11Z,14Z)) + Carbon dioxide; enzyme: Phosphatidylserine decarboxylase

## Proteins
Choline/ethanolamine kinase; Choline-phosphate cytidylyltransferase B; PhosphatidylSerine SYnthase; Choline/EthanolaminePhosphoTransferase

## Genes in the diagram
Etnk2, Pcyt1b, Ptdss1, Pisd, Selenoi

## Metabolites
Adenosine diphosphate; Adenosine triphosphate; Carbon dioxide; CDP-ethanolamine; Choline; Cytidine monophosphate; Cytidine triphosphate; DG(22:1(13Z)/20:4(5Z,8Z,11Z,14Z)/0:0); Ethanolamine; Hydrogen Ion; L-Serine; O-Phosphoethanolamine; PC(22:1(13Z)/20:4(5Z,8Z,11Z,14Z)); PE(22:1(13Z)/20:4(5Z,8Z,11Z,14Z)); Phosphatidylcholine; PS(22:1(13Z)/20:4(5Z,8Z,11Z,14Z)); Pyrophosphate